Drug metabolism in Homo sapiens (part 2 of 7)
Subsystem of matlab (sysbiolux/ISB705MetabolicNetworkModeling), a genome-scale metabolic model of Homo sapiens. It holds 573 reactions and 55 genes.

- Uridine-5'-Diphosphate-Glucuronate + 3-hydroxy S-ibuprofen => Uridine Diphosphate + 3-hydroxy S-ibuprofen-glucuronide in the endoplasmic reticulum. glucuronidation of S-3-hydroxy ibuprofen (EC 2.4.1.17), encoded by UGT1A3 or UGT1A9 or UGT2B7. PMID 9515184. The results demonstrate that the stereoselectivity in glucuronidation. S-(+)-Ibuprofen was preferentially conjugated. Following oral administration of ibuprofen, approximately 80% of the dose is recovered in urine as the hydroxy ; carboxy metabolites, respectively, as a mixture of conjugated ; unconjugated forms.
- 3-hydroxy S-ibuprofen-glucuronide [endoplasmic reticulum] <=> 3-hydroxy S-ibuprofen-glucuronide [cytosol]. 3HIBUPGLUC Sitr, no gene assigned.
- 3-hydroxy S-ibuprofen-glucuronide [cytosol] <=> 3-hydroxy S-ibuprofen-glucuronide [extracellular space]. release of 3-hydroxy S-ibuprofen-glucuronide into hepatic vein, no gene assigned. PMID 9515184. In 3 patients with rheumatoid arthritis receiving ibuprofen 600mg  daily for 5 weeks, 44% of the dose was excreted in urine within 24 hours; 8% was excreted as hydroxy buprofen ; 28% as carboxy ibuprofen. In 3 males given an oral dose of ibuprofen 200mg, 25% of the dose was excreted as hydroxy ibuprofen (free ; conjugated), 34% as carboxy ibuprofen (free ; conjugated) ; no unchanged ibuprofen could be detected.
- 3-hydroxy S-ibuprofen [endoplasmic reticulum] <=> 3-hydroxy S-ibuprofen [cytosol]. 3HIBUP Sitr, no gene assigned.
- 3-hydroxy S-ibuprofen [cytosol] <=> 3-hydroxy S-ibuprofen [extracellular space]. release of S-3-hydroxy-ibuprofen into hepatic vein, no gene assigned. PMID 9515184. In 3 patients with rheumatoid arthritis receiving ibuprofen 600mg  daily for 5 weeks, 44% of the dose was excreted in urine within 24 hours; 8% was excreted as hydroxy buprofen ; 28% as carboxy ibuprofen. In 3 males given an oral dose of ibuprofen 200mg, 25% of the dose was excreted as hydroxy ibuprofen (free ; conjugated), 34% as carboxy ibuprofen (free ; conjugated) ; no unchanged ibuprofen could be detected.
- Oxygen + 3-hydroxy S-ibuprofen => H2O + H+ + S-carboxy ibuprofen in the cytosol. oxidation of S-3-hydroxy ibuprofen to S-carboxy ibuprofen (EC 1.14.13.-), encoded by CYP2C9. PMID 9515184, 12296989, 9296349. Cytochrome P450 (CYP) 2C9 has been identified as the most important catalyst for formation of all the oxidative metabolites of R-() ; S-(+)-ibuprofen. The hydroxy ; carboxy metabolites have no apparent pharmacological activity. This reactions however, occurs in cytosol (PMID: 9296349). Carboxy-ibuprofen may further be metabolized to 2,4-carboxy phenyl propionic acid by unknown enzyme (PMID: 12296989). The reaction mechanism is different in formation in carboxy metabolite (no reducing eqivalent involved).
- S-carboxy ibuprofen [cytosol] <=> S-carboxy ibuprofen [extracellular space]. release of S-carboxy ibuprofen into hepatic vein, no gene assigned. PMID 9515184. In 3 patients with rheumatoid arthritis receiving ibuprofen 600mg  daily for 5 weeks, 44% of the dose was excreted in urine within 24 hours; 8% was excreted as hydroxy buprofen ; 28% as carboxy ibuprofen. In 3 males given an oral dose of ibuprofen 200mg, 25% of the dose was excreted as hydroxy ibuprofen (free ; conjugated), 34% as carboxy ibuprofen (free ; conjugated) ; no unchanged ibuprofen could be detected.
- S-carboxy ibuprofen [cytosol] <=> S-carboxy ibuprofen [endoplasmic reticulum]. CARIBUP Sitr, no gene assigned.
- Uridine-5'-Diphosphate-Glucuronate + S-carboxy ibuprofen => Uridine Diphosphate + S-carboxy ibuprofen glucuronide in the endoplasmic reticulum. glucuronidation of S-carboxy ibuprofen (EC 2.4.1.17), encoded by UGT1A3 or UGT1A9 or UGT2B7. PMID 9515184. The results demonstrate that the stereoselectivity in glucuronidation. S-(+)-Ibuprofen was preferentially conjugated. Following oral administration of ibuprofen, approximately 80% of the dose is recovered in urine as the hydroxy ; carboxy metabolites, respectively, as a mixture of conjugated ; unconjugated forms.
- S-carboxy ibuprofen glucuronide [cytosol] <=> S-carboxy ibuprofen glucuronide [endoplasmic reticulum]. CARIBUPGLU Sitr, no gene assigned.
- Taurine + ibuprofen-CoA-S form => H+ + CoA + taurine conjugate of S-ibuprofen in the cytosol. taurine conjugation of S-ibuprofen, no gene assigned. Conjugates of acidic compounds with taurine require the prior formation of the CoA thioester, ; it is therefore not surprising that ibuprofen is metabolised to its taurine conjugate. This is still a minor metabolite, accounting for only about 1.5 per cent of a dose of ibuprofen. The isomeric composition of the taurine conjugate indicates that, unexpectedly, S-ibuprofen is converted to the CoA thioester ; some S-ibuprofen is converted to the R enantiomer (Shirley et al., 1994). One proton added to the product side for element & charge balance.
- taurine conjugate of S-ibuprofen [cytosol] <=> taurine conjugate of S-ibuprofen [extracellular space]. release of taurine conjugate of S-ibuprofen into hepatic vein, no gene assigned. PMID 9515184. In 3 patients with rheumatoid arthritis receiving ibuprofen 600mg  daily for 5 weeks, 44% of the dose was excreted in urine within 24 hours; 8% was excreted as hydroxy buprofen ; 28% as carboxy ibuprofen. In 3 males given an oral dose of ibuprofen 200mg, 25% of the dose was excreted as hydroxy ibuprofen (free ; conjugated), 34% as carboxy ibuprofen (free ; conjugated) ; no unchanged ibuprofen could be detected.
- ibuprofen-R [extracellular space] <=> ibuprofen-R [cytosol]. passive diffusion of ibuprofen_R, no gene assigned. PMID 20726987, 10688277. diffusion of R-ibuprofen into the enterocytes. In rat jejunum, SLC16A1 & hPEPT1 transporters (PMID: 20726987). P-glycoprotein is an ATP dependant efflux pump for various drugs, expressed in small intestine & liver, but mostly in cancer cells ; not in normal cells (PMID: 10688277). P-glycoprotein, usually hinders effective absoprtion of drugs.
- ibuprofen-R [cytosol] <=> ibuprofen-R [endoplasmic reticulum]. IBUP Ritr, no gene assigned.
- Oxygen + H+ + NADPH + ibuprofen-R => H2O + NADP+ + 2-hydroxy-R-ibuprofen in the endoplasmic reticulum. oxidation of R-ibuprofen to 2-hydroxy-ibuprofen in heaptocytes (EC 1.14.13.-, 1.14.14.1), encoded by CYP2C9 or CYP2C8 or CYP3A4 or CYP2C19. PMID 9296349, 18787056. When  the  substrate  is  R-ibuprofen,  cytochrome  P450 produces  R-2-OHIbu  ;  two  diastereomeric  3-OHIbus  designated  R,S+  ;  R,R-3-OHIbu.  For  S-ibuprofen,  the  corresponding products  are  S-2-OHIbu  S.S-3+OHIbu  ;  S.R-OHIbu.  Invivo,  the  3-OHIbus undergo  nonmicrosomal  dehydrogenation  to  the corresponding  3-carboxyibuprofens. Collectively, the P450 reaction phenotype data described herein indicated that the respective contributions of  CYP2C9, CYP2C8, CYP3A4 ; CYP2C19 in HLM are ~50%, ~25%, 32%, ; 5% (2-hydroxylation of (R)-(-)-IBU) (PMID: 18787056).
- 2-hydroxy-R-ibuprofen [endoplasmic reticulum] <=> 2-hydroxy-R-ibuprofen [cytosol]. 2HIBUP Ritr, no gene assigned.
- 2-hydroxy-R-ibuprofen [cytosol] <=> 2-hydroxy-R-ibuprofen [extracellular space]. release of R-2-hydroxy-ibuprofen into hepatic vein, no gene assigned. PMID 9515184. In 3 patients with rheumatoid arthritis receiving ibuprofen 600mg  daily for 5 weeks, 44% of the dose was excreted in urine within 24 hours; 8% was excreted as hydroxy buprofen ; 28% as carboxy ibuprofen. In 3 males given an oral dose of ibuprofen 200mg, 25% of the dose was excreted as hydroxy ibuprofen (free ; conjugated), 34% as carboxy ibuprofen (free ; conjugated) ; no unchanged ibuprofen could be detected.
- Oxygen + H+ + NADPH + ibuprofen-R => H2O + NADP+ + 3-hydroxy R-ibuprofen in the endoplasmic reticulum. oxidation of R-ibuprofen to 3-hydroxy-ibuprofen in heaptocytes (EC 1.14.13.-, 1.14.14.1), encoded by CYP2C9 or CYP2C8 or CYP3A4 or CYP2C19. PMID 9296349, 18787056. Taken  together  these  data suggest  that  the  3-hydroxylations  of  ibuprofen  are  almost exclusively  CYP2C9  mediated,  whereas  the  2-hydroxylations  depend  on  other  CYPs,  such  as  CYP2C8.  This conclusion  is  consistent  with  the  high  correlation  between the  3-hydroxylations  but  not  between  the  3-  ;  2- hydroxylations. Collectively, the P450 reaction phenotype data described herein indicated that the respective contributions of  CYP2C9, CYP2C8, CYP3A4 ; CYP2C19 in HLM are ~85%, ~17%, 14%, ; <2% (3-hydroxylation of (R)-(-)-IBU) (PMID: 18787056).
- 3-hydroxy R-ibuprofen [endoplasmic reticulum] <=> 3-hydroxy R-ibuprofen [cytosol]. 3HIBUP Ritr, no gene assigned.
- 3-hydroxy R-ibuprofen [cytosol] <=> 3-hydroxy R-ibuprofen [extracellular space]. release of R-3-hydroxy-ibuprofen into hepatic vein, no gene assigned. PMID 9515184. In 3 patients with rheumatoid arthritis receiving ibuprofen 600mg  daily for 5 weeks, 44% of the dose was excreted in urine within 24 hours; 8% was excreted as hydroxy buprofen ; 28% as carboxy ibuprofen. In 3 males given an oral dose of ibuprofen 200mg, 25% of the dose was excreted as hydroxy ibuprofen (free ; conjugated), 34% as carboxy ibuprofen (free ; conjugated) ; no unchanged ibuprofen could be detected.
- Oxygen + 3-hydroxy R-ibuprofen => H2O + H+ + R-carboxy ibuprofen in the cytosol. oxidation of R-3-hydroxy ibuprofen to R-carboxy ibuprofen (EC 1.14.13.-), encoded by CYP2C9. PMID 9515184, 12296989, 9296349. Cytochrome P450 (CYP) 2C9 has been identified as the most important catalyst for formation of all the oxidative metabolites of R-() ; S-(+)-ibuprofen. The hydroxy ; carboxy metabolites have no apparent pharmacological activity. This reactions however, occurs in cytosol (PMID: 9296349). Carboxy-ibuprofen may further be metabolized to 2,4-carboxy phenyl propionic acid by unknown enzyme (PMID: 12296989). The reaction mechanism is different in formation in carboxy metabolite (no reducing eqivalent involved).
- R-carboxy ibuprofen [cytosol] <=> R-carboxy ibuprofen [extracellular space]. release of R-carboxy ibuprofen into hepatic vein, no gene assigned. PMID 9515184. In 3 patients with rheumatoid arthritis receiving ibuprofen 600mg  daily for 5 weeks, 44% of the dose was excreted in urine within 24 hours; 8% was excreted as hydroxy buprofen ; 28% as carboxy ibuprofen. In 3 males given an oral dose of ibuprofen 200mg, 25% of the dose was excreted as hydroxy ibuprofen (free ; conjugated), 34% as carboxy ibuprofen (free ; conjugated) ; no unchanged ibuprofen could be detected.
- Losartan-E3174/ losartan-M6 [extracellular space] <=> Losartan-E3174/ losartan-M6 [cytosol]. uptake of Losartan-E3174 into hepatocytes via diffusion, no gene assigned. PMID 16029066. diffusion reaction assumed due to lack of specific transport protein
- Chloride [cytosol] + Losartan-E3174/ losartan-M6 [extracellular space] <=> Chloride [extracellular space] + Losartan-E3174/ losartan-M6 [cytosol]. uptake of Losartan-E3174 into hepatocytes, no gene assigned. PMID 12024214. Losartan, an antagonist of the angiotensin II receptor (AT1-RA), ; its metabolite (EXP-3174) cis inhibited urate uptake ; the IC50 of losartan tended to be the same as that of probenecid consistent with the uricosuric property of losartan. URAT1 (GeneID:116085) is expresed in the renal cells ; losartan ; its active metabolite losartan-1374 was found to be its substrate, mediating antiport with organic anions (preferable chloride, can be substituted with bromide ; iodide).
- Chloride [cytosol] + Losartan-N2-glucuronide / Losartan-M7 [extracellular space] <=> Chloride [extracellular space] + Losartan-N2-glucuronide / Losartan-M7 [cytosol]. uptake of Losartan-N2-glucuronide / Losartan-M7 into hepatocytes, no gene assigned. PMID 12024214. Losartan, an antagonist of the angiotensin II receptor (AT1-RA), ; its metabolite (EXP-3174) cis inhibited urate uptake ; the IC50 of losartan tended to be the same as that of probenecid consistent with the uricosuric property of losartan. URAT1 (GeneID:116085) is expresed in the renal cells ; losartan ; its active metabolite losartan-1374 was found to be its substrate, mediating antiport with organic anions (preferable chloride, can be substituted with bromide ; iodide).
- Chloride [cytosol] + Losartan [extracellular space] <=> Chloride [extracellular space] + Losartan [cytosol]. uptake of losartan via antiport into enterocytes, no gene assigned. PMID 12024214. Losartan, an antagonist of the angiotensin II receptor (AT1-RA), ; its metabolite (EXP-3174) cis inhibited urate uptake ; the IC50 of losartan tended to be the same as that of probenecid consistent with the uricosuric property of losartan. URAT1 (GeneID:116085) is expresed in the renal cells ; losartan ; its active metabolite losartan-1374 was found to be its substrate, mediating antiport with organic anions (preferable chloride, can be substituted with bromide ; iodide).
- Chloride [extracellular space] + Torasemide-M1 [cytosol] <=> Chloride [cytosol] + Torasemide-M1 [extracellular space]. efflux of Torasemide-M1 into hepatic vein, no gene assigned. PMID 9474471, 16934049, 10919840. In healthy volunteers ; patients with normal renal function, approximately 20% of a dose of torasemide is eliminated unchanged in the urine. The high renal clearance of torasemide indicates that the major part of torasemide is secreted by the proximal tubular anion carrier system. Hence, organic anion antiport mechanism has been assumed for hepatocytes. OAT4 located in the kidney, exchanges organic anions (efflux) for chloride (uptake). In another study, authors found that large variation in the renal clearance of torsemide, which was partially explained by genetic variation in the luminally e
- Chloride [extracellular space] + Torasemide-M3 [cytosol] <=> Chloride [cytosol] + Torasemide-M3 [extracellular space]. efflux of Torasemide-M3 into hepatic vein, no gene assigned. PMID 9474471, 16934049, 10919840. In healthy volunteers ; patients with normal renal function, approximately 20% of a dose of torasemide is eliminated unchanged in the urine. The high renal clearance of torasemide indicates that the major part of torasemide is secreted by the proximal tubular anion carrier system. Hence, organic anion antiport mechanism has been assumed for hepatocytes. OAT4 located in the kidney, exchanges organic anions (efflux) for chloride (uptake). In another study, authors found that large variation in the renal clearance of torsemide, which was partially explained by genetic variation in the luminally e
- Chloride [extracellular space] + Torasemide-M5 [cytosol] <=> Chloride [cytosol] + Torasemide-M5 [extracellular space]. efflux of Torasemide-M5 into hepatic vein, no gene assigned. PMID 9474471, 16934049, 10919840. In healthy volunteers ; patients with normal renal function, approximately 20% of a dose of torasemide is eliminated unchanged in the urine. The high renal clearance of torasemide indicates that the major part of torasemide is secreted by the proximal tubular anion carrier system. Hence, organic anion antiport mechanism has been assumed for hepatocytes. OAT4 located in the kidney, exchanges organic anions (efflux) for chloride (uptake). In another study, authors found that large variation in the renal clearance of torsemide, which was partially explained by genetic variation in the luminally e
- Chloride [extracellular space] + Torasemide [cytosol] <=> Chloride [cytosol] + Torasemide [extracellular space]. efflux of Torasemide into hepatic vein, no gene assigned. PMID 9474471, 16934049, 10919840. In healthy volunteers ; patients with normal renal function, approximately 20% of a dose of torasemide is eliminated unchanged in the urine. The high renal clearance of torasemide indicates that the major part of torasemide is secreted by the proximal tubular anion carrier system. Hence, organic anion antiport mechanism has been assumed for hepatocytes. OAT4 located in the kidney, exchanges organic anions (efflux) for chloride (uptake). In another study, authors found that large variation in the renal clearance of torsemide, which was partially explained by genetic variation in the luminally e
- Bicarbonate [cytosol] + Torasemide [extracellular space] <=> Bicarbonate [extracellular space] + Torasemide [cytosol]. uptake of torasemide into enterocytes via antiport, no gene assigned. antiport transport for uptake of torasemide has been assumed, since, OATP1B1 mediates hepatic uptake of torasemide in an antipor manner, in exchange of bicarbonate.
- Bicarbonate [cytosol] + 2-hydroxy-atorvastatin-acid / ortho-hydroxy-atorvastatin acid [extracellular space] <=> Bicarbonate [extracellular space] + 2-hydroxy-atorvastatin-acid / ortho-hydroxy-atorvastatin acid [cytosol]. uptake of 2-hydroxy-atorvastatin-acid into hepatocytes, encoded by SLCO1B1 or SLCO2B1. PMID 21942630. OATP1B1 & OATP2B1 aid in hepatic uptake of atorvastatin.
- ATP + 2-hydroxy-atorvastatin-acid / ortho-hydroxy-atorvastatin acid => AMP + Diphosphate + 2-hydroxy-atorvastatin-lactone / ortho-hydroxy-atorvastatin lactone in the cytosol. conversion of 2-hydroxy-atorvastatin-acid to its lactone form in hepatocytes, no gene assigned. PMID 11038166, 14531725, 11950779. interconversion of lactone ; acid forms of atorvastatin.
- H2O + 2-hydroxy-atorvastatin-lactone / ortho-hydroxy-atorvastatin lactone => H+ + 2-hydroxy-atorvastatin-acid / ortho-hydroxy-atorvastatin acid in the cytosol. conversion of 2-hydroxy-atorvastatin-lactone to its acid form in hepatocytes (EC 3.1.1.2), encoded by PON3. PMID 11038166, 14531725, 11950779. interconversion of lactone ; acid forms of atorvastatin.
- H2O [cytosol] + ATP [cytosol] + 2-hydroxy-atorvastatin-acid / ortho-hydroxy-atorvastatin acid [cytosol] => H+ [cytosol] + ADP [cytosol] + Orthophosphate [cytosol] + 2-hydroxy-atorvastatin-acid / ortho-hydroxy-atorvastatin acid [extracellular space]. efflux of 2-hydroxy-atorvastatin-acid into bile, encoded by ABCC2 or ABCB1. PMID 17470524, 16258024. biliary route was the major route of atorvastatin ; its metabolites. 1% od orally administered atorvastatin was excreted in urine. Renal route is a minor route of elemination of atorvastatin ; its metabolites. ABCC2 aids in canalicular transport of this drug ; its metabolites.
- 2-hydroxy-atorvastatin-acid / ortho-hydroxy-atorvastatin acid [cytosol] <=> 2-hydroxy-atorvastatin-acid / ortho-hydroxy-atorvastatin acid [extracellular space]. efflux of 2-hydroxy-atorvastatin-acid into portal blood, no gene assigned. PMID 14531725, 9804052, 12036392, 18720283. atorvastatin ; its metabolites are secreted into the portal blood for delivery to liver to undergo further metabolism. The active acid form as well as the open acid forms of its derivates (i.e, ortho & para hydroxy atorvastatin) are potent inhibitors of HMG-CoA reductase in liver. However, the exact transporter involved has not been elucidated. Additionally, the lactone forms are more lypophyllic than the corresponding acid forms ; can peentrate tissues, which is associated with mytotoxic effects.
- 2-hydroxy-atorvastatin-acid / ortho-hydroxy-atorvastatin acid [endoplasmic reticulum] <=> 2-hydroxy-atorvastatin-acid / ortho-hydroxy-atorvastatin acid [cytosol]. 2HATVACIDitr, no gene assigned.
- H2O [cytosol] + ATP [cytosol] + 2-hydroxy-atorvastatin-lactone / ortho-hydroxy-atorvastatin lactone [cytosol] => H+ [cytosol] + ADP [cytosol] + Orthophosphate [cytosol] + 2-hydroxy-atorvastatin-lactone / ortho-hydroxy-atorvastatin lactone [extracellular space]. efflux of 2-hydroxy-atorvastatin-lactone into bile, encoded by ABCC2 or ABCB1. PMID 17470524, 16258024. biliary route was the major route of atorvastatin ; its metabolites. 1% od orally administered atorvastatin was excreted in urine. Renal route is a minor route of elemination of atorvastatin ; its metabolites. ABCC2 aids in canalicular transport of this drug ; its metabolites.
- 2-hydroxy-atorvastatin-lactone / ortho-hydroxy-atorvastatin lactone [cytosol] <=> 2-hydroxy-atorvastatin-lactone / ortho-hydroxy-atorvastatin lactone [extracellular space]. efflux of 2-hydroxy-atorvastatin-lactone into portal blood, no gene assigned. PMID 14531725, 9804052, 12036392, 18720283. atorvastatin ; its metabolites are secreted into the portal blood for delivery to liver to undergo further metabolism. The active acid form as well as the open acid forms of its derivates (i.e, ortho & para hydroxy atorvastatin) are potent inhibitors of HMG-CoA reductase in liver. However, the exact transporter involved has not been elucidated. Additionally, the lactone forms are more lypophyllic than the corresponding acid forms ; can peentrate tissues, which is associated with mytotoxic effects.
- Bicarbonate [cytosol] + 2-hydroxy-atorvastatin-lactone / ortho-hydroxy-atorvastatin lactone [extracellular space] <=> Bicarbonate [extracellular space] + 2-hydroxy-atorvastatin-lactone / ortho-hydroxy-atorvastatin lactone [cytosol]. uptake of 2-hydroxy-atorvastatin-lactone into hepatocytes, encoded by SLCO1B1 or SLCO2B1. PMID 21942630. OATP1B1 & OATP2B1 aid in hepatic uptake of atorvastatin.
- Bicarbonate [cytosol] + 3'-alpha,5'beta-dihydroxy-pravastatin / 3'-alpha5'beta6'beta-trihydroxy pravastatin [extracellular space] <=> Bicarbonate [extracellular space] + 3'-alpha,5'beta-dihydroxy-pravastatin / 3'-alpha5'beta6'beta-trihydroxy pravastatin [cytosol]. uptake of 3-alpha-5-beta-dihydroxy pravastatin by hepatocytes, encoded by SLCO1B1 or SLCO2B1. PMID 17177112. Pravastatin ; several other statins are actively transported from the portal blood into hepatocytes by the uptake transporter OATP1B1. Transporters that may play a limited role in the disposition of pravastatin include the uptake transporters OATP2B1 [previously known as OATP-B (SLCO2B1)].
- 3'-alpha,5'beta-dihydroxy-pravastatin / 3'-alpha5'beta6'beta-trihydroxy pravastatin [cytosol] <=> 3'-alpha,5'beta-dihydroxy-pravastatin / 3'-alpha5'beta6'beta-trihydroxy pravastatin [extracellular space]. 3-alpha-5-beta-dihydroxy pravastatin exit into portal blood, no gene assigned. PMID 11192473. transporter not identified, based on physiological evidence
- 3'-alpha,5'beta-dihydroxy-pravastatin / 3'-alpha5'beta6'beta-trihydroxy pravastatin [endoplasmic reticulum] <=> 3'-alpha,5'beta-dihydroxy-pravastatin / 3'-alpha5'beta6'beta-trihydroxy pravastatin [cytosol]. 35DHPVSitr, no gene assigned.
- Bicarbonate [cytosol] + 3'-S-hydroxy-pravastatin [extracellular space] <=> Bicarbonate [extracellular space] + 3'-S-hydroxy-pravastatin [cytosol]. uptake of 3-hydroxy pravastatin by hepatocytes, encoded by SLCO1B1 or SLCO2B1. PMID 17177112. Pravastatin ; several other statins are actively transported from the portal blood into hepatocytes by the uptake transporter OATP1B1. Transporters that may play a limited role in the disposition of pravastatin include the uptake transporters OATP2B1 [previously known as OATP-B (SLCO2B1)].
- H2O [cytosol] + ATP [cytosol] + 3'-S-hydroxy-pravastatin [cytosol] => H+ [cytosol] + ADP [cytosol] + Orthophosphate [cytosol] + 3'-S-hydroxy-pravastatin [extracellular space]. efflux of 3-S-hydroxy-pravastatin into bile, encoded by ABCC2 or ABCG2 or ABCB11. PMID 16714062, 17177112. in contrast to the transporters for exit into hepatic vein not being identified, biliary transporters has been characterized. MRP2, BCRP & BSEP are involved in pravastatin & its metabolites transport into bile.
- 3'-S-hydroxy-pravastatin [cytosol] <=> 3'-S-hydroxy-pravastatin [extracellular space]. 3-hydroxy pravastatin exit into portal blood, no gene assigned. PMID 11192473. transporter not identified, based on physiological evidence
- 3'-S-hydroxy-pravastatin [endoplasmic reticulum] <=> 3'-S-hydroxy-pravastatin [cytosol]. 3HPVSitr, no gene assigned.
- ATP + CoA + 3'-S-hydroxy-pravastatin => AMP + Diphosphate + 3'-S-hydroxy-pravastatin-CoA in the cytosol. 3HPVSCOAhc, no gene assigned.
- 3'-S-hydroxy-pravastatin-CoA [mitochondrion] <=> 3'-S-hydroxy-pravastatin-CoA [cytosol]. 3HPVSCOAitm, no gene assigned.
- 3'-S-hydroxy-pravastatin-CoA [cytosol] <=> 3'-S-hydroxy-pravastatin-CoA [peroxisome]. 3HPVSCOAitx, no gene assigned.
- 2 NAD+ + 2 CoA + Oxygen + 2 H2O + 3'-S-hydroxy-pravastatin-CoA => 2 H+ + 2 NADH + 2 Acetyl Coenzyme A + 2 Hydrogen Peroxide + 3'-S-hydroxy-pravastatin-tetranor-CoA in the peroxisome. beta oxidation of 3-S-hydroxy-pravastatin-CoA to tetranor-CoA in hepatocytes, peroxisomes (EC 1.3.3.6, 4.2.1.17, 1.1.1.35, 2.3.1.16), encoded by ACOX1 or EHHADH or HSD17B4 or ACAA1. PMID 1680649. 2 cycles of beta oxidation pravastatin metabolite in peroxisomes. Since, exact enzyme not identified, both peroxisomal & mitochondrial reactions has been included.
- Bicarbonate [cytosol] + 3-alpha-iso-pravastatin [extracellular space] <=> Bicarbonate [extracellular space] + 3-alpha-iso-pravastatin [cytosol]. uptake of 3-alpha-iso-pravastatin by hepatocytes, encoded by SLCO1B1 or SLCO2B1. PMID 17177112. Pravastatin ; several other statins are actively transported from the portal blood into hepatocytes by the uptake transporter OATP1B1. Transporters that may play a limited role in the disposition of pravastatin include the uptake transporters OATP2B1 [previously known as OATP-B (SLCO2B1)].
- H2O [cytosol] + ATP [cytosol] + 3-alpha-iso-pravastatin [cytosol] => H+ [cytosol] + ADP [cytosol] + Orthophosphate [cytosol] + 3-alpha-iso-pravastatin [extracellular space]. efflux of 3-alpha-iso-pravastatin into bile, encoded by ABCC2 or ABCG2 or ABCB11. PMID 16714062, 17177112. in contrast to the transporters for exit into hepatic vein not being identified, biliary transporters has been characterized. MRP2, BCRP & BSEP are involved in pravastatin & its metabolites transport into bile.
- 3-alpha-iso-pravastatin [cytosol] <=> 3-alpha-iso-pravastatin [extracellular space]. 3-alpha-iso-pravastatin exit into portal blood, no gene assigned. PMID 11192473. transporter not identified, based on physiological evidence
- 3-alpha-iso-pravastatin [endoplasmic reticulum] <=> 3-alpha-iso-pravastatin [cytosol]. 3ISPVSitr, no gene assigned.
- Bicarbonate [cytosol] + 4-hydroxy-atorvastatin-acid / para-hydroxy-atorvastatin acid [extracellular space] <=> Bicarbonate [extracellular space] + 4-hydroxy-atorvastatin-acid / para-hydroxy-atorvastatin acid [cytosol]. uptake of 4-hydroxy-atorvastatin-acid into hepatocytes, encoded by SLCO1B1 or SLCO2B1. PMID 21942630. OATP1B1 & OATP2B1 aid in hepatic uptake of atorvastatin.
- H2O [cytosol] + ATP [cytosol] + 4-hydroxy-atorvastatin-acid / para-hydroxy-atorvastatin acid [cytosol] => H+ [cytosol] + ADP [cytosol] + Orthophosphate [cytosol] + 4-hydroxy-atorvastatin-acid / para-hydroxy-atorvastatin acid [extracellular space]. efflux of 4-hydroxy-atorvastatin-acid into bile, encoded by ABCC2 or ABCB1. PMID 17470524, 16258024. biliary route was the major route of atorvastatin ; its metabolites. 1% od orally administered atorvastatin was excreted in urine. Renal route is a minor route of elemination of atorvastatin ; its metabolites. ABCC2 aids in canalicular transport of this drug ; its metabolites.
- 4-hydroxy-atorvastatin-acid / para-hydroxy-atorvastatin acid [cytosol] <=> 4-hydroxy-atorvastatin-acid / para-hydroxy-atorvastatin acid [extracellular space]. efflux of 4-hydroxy-atorvastatin-acid into portal blood, no gene assigned. PMID 14531725, 9804052, 12036392, 18720283. atorvastatin ; its metabolites are secreted into the portal blood for delivery to liver to undergo further metabolism. The active acid form as well as the open acid forms of its derivates (i.e, ortho & para hydroxy atorvastatin) are potent inhibitors of HMG-CoA reductase in liver. However, the exact transporter involved has not been elucidated. Additionally, the lactone forms are more lypophyllic than the corresponding acid forms ; can peentrate tissues, which is associated with mytotoxic effects.
- ATP + 4-hydroxy-atorvastatin-acid / para-hydroxy-atorvastatin acid => AMP + Diphosphate + 4-hydroxy-atorvastatin-lactone / para-hydroxy-atorvastatin lactone in the cytosol. conversion of 4-hydroxy-atorvastatin-lactone to its acid form in hepatocytes, no gene assigned. PMID 11038166, 14531725, 11950779. interconversion of lactone ; acid forms of atorvastatin.
- H2O + 4-hydroxy-atorvastatin-lactone / para-hydroxy-atorvastatin lactone => H+ + 4-hydroxy-atorvastatin-acid / para-hydroxy-atorvastatin acid in the cytosol. conversion of 4-hydroxy-atorvastatin-lactone to its acid form in hepatocytes (EC 3.1.1.2), encoded by PON3. PMID 11038166, 14531725, 11950779. interconversion of lactone ; acid forms of atorvastatin.
- 4-hydroxy-atorvastatin-acid / para-hydroxy-atorvastatin acid [endoplasmic reticulum] <=> 4-hydroxy-atorvastatin-acid / para-hydroxy-atorvastatin acid [cytosol]. 4HATVACIDitr, no gene assigned.
- H2O [cytosol] + ATP [cytosol] + 4-hydroxy-atorvastatin-lactone / para-hydroxy-atorvastatin lactone [cytosol] => H+ [cytosol] + ADP [cytosol] + Orthophosphate [cytosol] + 4-hydroxy-atorvastatin-lactone / para-hydroxy-atorvastatin lactone [extracellular space]. efflux of 4-hydroxy-atorvastatin-lactone into bile, encoded by ABCC2 or ABCB1. PMID 17470524, 16258024. biliary route was the major route of atorvastatin ; its metabolites. 1% od orally administered atorvastatin was excreted in urine. Renal route is a minor route of elemination of atorvastatin ; its metabolites. ABCC2 aids in canalicular transport of this drug ; its metabolites.
- 4-hydroxy-atorvastatin-lactone / para-hydroxy-atorvastatin lactone [cytosol] <=> 4-hydroxy-atorvastatin-lactone / para-hydroxy-atorvastatin lactone [extracellular space]. efflux of 4-hydroxy-atorvastatin-lactone into portal blood, no gene assigned. PMID 14531725, 9804052, 12036392, 18720283. atorvastatin ; its metabolites are secreted into the portal blood for delivery to liver to undergo further metabolism. The active acid form as well as the open acid forms of its derivates (i.e, ortho & para hydroxy atorvastatin) are potent inhibitors of HMG-CoA reductase in liver. However, the exact transporter involved has not been elucidated. Additionally, the lactone forms are more lypophyllic than the corresponding acid forms ; can peentrate tissues, which is associated with mytotoxic effects.
- Bicarbonate [cytosol] + 4-hydroxy-atorvastatin-lactone / para-hydroxy-atorvastatin lactone [extracellular space] <=> Bicarbonate [extracellular space] + 4-hydroxy-atorvastatin-lactone / para-hydroxy-atorvastatin lactone [cytosol]. uptake of 4-hydroxy-atorvastatin-lactone into hepatocytes, encoded by SLCO1B1 or SLCO2B1. PMID 21942630. OATP1B1 & OATP2B1 aid in hepatic uptake of atorvastatin.
- 4-hydroxy-atorvastatin-lactone / para-hydroxy-atorvastatin lactone [endoplasmic reticulum] <=> 4-hydroxy-atorvastatin-lactone / para-hydroxy-atorvastatin lactone [cytosol]. 4HATVLACitr, no gene assigned.
- Bicarbonate [cytosol] + 6-epipravastatin [extracellular space] <=> Bicarbonate [extracellular space] + 6-epipravastatin [cytosol]. uptake of 6-epi-pravastatin by hepatocytes, encoded by SLCO1B1 or SLCO2B1. PMID 17177112. Pravastatin ; several other statins are actively transported from the portal blood into hepatocytes by the uptake transporter OATP1B1. Transporters that may play a limited role in the disposition of pravastatin include the uptake transporters OATP2B1 [previously known as OATP-B (SLCO2B1)].
- H2O [cytosol] + ATP [cytosol] + 6-epipravastatin [cytosol] => H+ [cytosol] + ADP [cytosol] + Orthophosphate [cytosol] + 6-epipravastatin [extracellular space]. efflux of 6-epipravastatin into bile, encoded by ABCC2 or ABCG2 or ABCB11. PMID 16714062, 17177112. in contrast to the transporters for exit into hepatic vein not being identified, biliary transporters has been characterized. MRP2, BCRP & BSEP are involved in pravastatin & its metabolites transport into bile.
- 6-epipravastatin [cytosol] <=> 6-epipravastatin [extracellular space]. 6-epi-pravastatin exit into portal blood, no gene assigned. PMID 11192473. transporter not identified, based on physiological evidence
- Bicarbonate [cytosol] + atorvastatin-acid [extracellular space] <=> Bicarbonate [extracellular space] + atorvastatin-acid [cytosol]. uptake of atorvastatin by enterocytes, encoded by SLCO2B1. PMID 21710988. OATP2B1 expressed at the apical surface of enterocytes mediates uptake of atrovastatin. The transporter is an organic anion antiporter.
- H+ [extracellular space] + atorvastatin-acid [extracellular space] <=> H+ [cytosol] + atorvastatin-acid [cytosol]. uptake of atorvastatin by enterocytes by MCT1, encoded by SLC16A1. PMID 10751037, 14695265, 9639576. in Caco 2 cell model, it was shown that atorvastatin is a substrate for MCT & passive diffusion is a minor pathway for absoprtion of atorvastatin in Caco 2 cells.
- atorvastatin-acid [extracellular space] <=> atorvastatin-acid [cytosol]. passive diffusion of atorvastatin into enterocytes, no gene assigned. PMID 21710988, 14531725. OATP2B1 is more significant for intestinal uptake of rosuvastatin, fluvastatin ; pravastatin. Atorvastatin, cerivastatin ; pitavastatin undergo more often passive diffusion. The intestinal permeability of atorvastatin is high at the physiologically relevant intestinal luminal pH of 6-6.5 ; predicts complete absoprtion (PMID: 14531725).
- H2O [cytosol] + ATP [cytosol] + atorvastatin-acid [cytosol] => H+ [cytosol] + ADP [cytosol] + Orthophosphate [cytosol] + atorvastatin-acid [extracellular space]. efflux of atorvastatin acid by P-gp from the enterocytes into lumen (EC 3.6.3.44), encoded by ABCB1. PMID 10751037, 15616150. Wu et al showed that atorvastatin was secreted across the apical surface of Caco-2 cell monolayers via P-glycoprotein-mediated efflux.
- ATP + atorvastatin-acid => AMP + Diphosphate + atorvastatin-lactone in the cytosol. lactonization of atorvastatin in hepatocytes, no gene assigned. PMID 11038166, 14531725, 11950779. interconversion of lactone ; acid forms of atorvastatin.
- H2O + atorvastatin-lactone => H+ + atorvastatin-acid in the cytosol. conversion of lactone to acid form of atorvastatin in hepatocytes (EC 3.1.1.2), encoded by PON3. PMID 11038166, 14531725, 11950779. interconversion of lactone ; acid forms of atorvastatin.
- atorvastatin-acid [cytosol] <=> atorvastatin-acid [endoplasmic reticulum]. ATVACIDitr, no gene assigned.
- Oxygen + H+ + NADPH + atorvastatin-acid => H2O + NADP+ + 2-hydroxy-atorvastatin-acid / ortho-hydroxy-atorvastatin acid in the endoplasmic reticulum. oxidation of atorvastatin acid to 2-hydroxy-atorvastatin-acid in hepatocytes (EC 1.14.13.-, 1.14.14.1), encoded by CYP3A4 or CYP3A5 or CYP2C8. PMID 14531725, 9804052, 12036392, 15998357, 16388406, 18720283. liver microsomes metabolize atorvastatin to two important metabolites, i.e., ortho & para-hydroxy metabolites. CYP3A4 & 5 metabolize the lactone forms, while CYP2C8 for acid forms.
- Uridine-5'-Diphosphate-Glucuronate + 2-hydroxy-atorvastatin-acid / ortho-hydroxy-atorvastatin acid => Uridine Diphosphate + 2-hydroxy-atorvastatin-acyl-glucuronide in the endoplasmic reticulum. glucuronidation of 2-hydroxy-atorvastatin-acid in hepatocytes (EC 2.4.1.17), encoded by UGT1A3 or UGT1A4. PMID 17470524, 16258024. biliary route was the major route of atorvastatin ; its metabolites. 1% od orally administered atorvastatin was excreted in urine. Renal route is a minor route of elemination of atorvastatin ; its metabolites. ABCC2 aids in canalicular transport of this drug ; its metabolites.
- 2-hydroxy-atorvastatin-acyl-glucuronide [endoplasmic reticulum] <=> 2-hydroxy-atorvastatin-acyl-glucuronide [cytosol]. 2HATVACIDGLUCitr, no gene assigned.
- H2O [cytosol] + ATP [cytosol] + 2-hydroxy-atorvastatin-acyl-glucuronide [cytosol] => H+ [cytosol] + ADP [cytosol] + Orthophosphate [cytosol] + 2-hydroxy-atorvastatin-acyl-glucuronide [extracellular space]. efflux of 2-hydroxy-atorvastatin-acyl-glucuronide into bile, encoded by ABCC2 or ABCB1. PMID 17470524, 16258024. biliary route was the major route of atorvastatin ; its metabolites. 1% od orally administered atorvastatin was excreted in urine. Renal route is a minor route of elemination of atorvastatin ; its metabolites. ABCC2 aids in canalicular transport of this drug ; its metabolites. Glucuronidated metabolites were found in the bile of t-tube drainage patients.